One subsystem of Path2Models BMID000000141962, a genome-scale metabolic model of Rothia mucilaginosa (strain DY-18): 3 reactions and 2 genes.
The model assigns no subsystems; reactions are grouped by the KEGG pathway of their KEGG reaction, so a group may be only a fragment of its pathway. Arrows are two-way because the pipeline did not curate directions.

1. 1-hydroxymethylnaphthalene:NAD+ oxidoreductase, EC 1.1.1.1
   H(+) + NADH(2-) + 1-naphthaldehyde <=> (1-naphthyl)methanol + NAD(+)  (intracellular)
   Genes: RMDY18_08320

2. (2-naphthyl)methanol:NAD+ oxidoreductase, EC 1.1.1.1, 1.1.1.90
   H(+) + NADH(2-) + 2-naphthaldehyde <=> (2-naphthyl)methanol + NAD(+)  (intracellular)
   Genes: RMDY18_08320

3. 2-hydroxy-2H-chromene-2-carboxylate---(3E)-4-(2-hydroxyphenyl)-2-oxobut-3-enoate isomerase, EC 5.99.1.4
   2-hydroxychromene-2-carboxylate <=> (3E)-4-(2-hydroxyphenyl)-2-oxobut-3-enoate  (intracellular)
   Genes: MetaCyc_GH63_858_MONOMER

Subsystem: Naphthalene degradation